Purine catabolism in Homo sapiens
Subsystem of reconB (resendislab/Modeling_Heterogeneity_Cancer_Metabolism_MICOM), a genome-scale metabolic model of Homo sapiens. It holds 6 reactions and 5 genes.

reaction | equation | compartment | EC | gene rule | PMID
PUNP2: purine-nucleoside phosphorylase (Deoxyadenosine) | hydrogenphosphate + 2'-deoxyadenosine <-> 2-deoxy-D-ribofuranose 1-phosphate(2-) + adenine | cytoplasm | 3.4.2.1 | PNP | 6087295, 9305963
PUNP3: purine-nucleoside phosphorylase (Guanosine) | hydrogenphosphate + guanosine <-> guanine + alpha-D-ribose 1-phosphate(2-) | cytoplasm | 3.4.2.1 | PNP | 6087295, 9305963
r0009: Pyrophosphate phosphohydrolase EC:3.6.1.1 | water + diphosphate(3-) -> proton + 2 hydrogenphosphate | peroxisome | 3.6.1.1 | PPA2 or LHPP or PPA1 | 10542310, 16300924
r0051: AMP:pyrophosphate phosphoribosyltransferase Purine metabolism EC:2.4.2.7 | AMP(2-) + diphosphate(3-) <-> adenine + 5-O-phosphonato-alpha-D-ribofuranosyl diphosphate(5-) | extracellular space | 2.4.2.7 | APRT | 6778226, 692402
r0809: Facilitated diffusion | adenosine [cytoplasm] + inosine [extracellular space] <-> inosine [cytoplasm] + adenosine [extracellular space] | several | - | - | 1550832, 8438778
r0860: Utilized transport | ADP(3-) [cytoplasm] + ATP(4-) [peroxisome] <-> ATP(4-) [cytoplasm] + ADP(3-) [peroxisome] | several | 2.7.4.6 | - | 1459, 14598172, 18406340, 8132483